A KEGG organism pathway
Organism: Blattabacterium sp. (Nauphoeta cinerea) (Prokaryotes > Bacteria > Bacteroidota > Blattabacterium)
Genes are placed on KEGG's reference pathway by orthology. The organism may not use every step.

[Reaction sequence 1]
1. Oxaloacetate + Acetyl-CoA => Citrate. Citrate + CoA <=> Acetyl-CoA + H2O + Oxaloacetate (R00351, EC 2.3.3.1). Catalysed by citrate synthase: K645_2546.
2. Citrate => Isocitrate. Citrate <=> cis-Aconitate + H2O (R01325, EC 4.2.1.3). Catalysed by aconitate hydratase A / 2-methylisocitrate dehydratase: K645_121. Then: Isocitrate <=> cis-Aconitate + H2O (R01900, EC 4.2.1.3). Catalysed by aconitate hydratase A / 2-methylisocitrate dehydratase: K645_121. Alternatively: Citrate <=> Isocitrate (R01324, EC 4.2.1.3). Catalysed by aconitate hydratase A / 2-methylisocitrate dehydratase: K645_121.
3. Isocitrate => 2-Oxoglutarate. Isocitrate + NADP+ <=> Oxalosuccinate + NADPH + H+ (R01899, EC 1.1.1.42). Catalysed by isocitrate dehydrogenase: K645_1316. Then: Oxalosuccinate <=> 2-Oxoglutarate + CO2 (R00268, EC 1.1.1.42). Catalysed by isocitrate dehydrogenase: K645_1316. Alternatively: Isocitrate + NADP+ <=> 2-Oxoglutarate + CO2 + NADPH + H+ (R00267, EC 1.1.1.42). Catalysed by isocitrate dehydrogenase: K645_1316.

[Reaction sequence 2]
1. 3-Methyl-2-oxobutanoic acid + Acetyl-CoA => alpha-Isopropylmalate. alpha-Isopropylmalate + CoA <=> Acetyl-CoA + 3-Methyl-2-oxobutanoic acid + H2O (R01213, EC 2.3.3.13). Catalysed by 2-isopropylmalate synthase: K645_336.
2. alpha-Isopropylmalate => (2R,3S)-3-Isopropylmalate. alpha-Isopropylmalate <=> 2-Isopropylmaleate + H2O (R03968, EC 4.2.1.33). Catalysed by 3-isopropylmalate/(R)-2-methylmalate dehydratase large subunit: K645_341; 3-isopropylmalate/(R)-2-methylmalate dehydratase small subunit: K645_346. Then: (2R,3S)-3-Isopropylmalate <=> 2-Isopropylmaleate + H2O (R04001, EC 4.2.1.33). Catalysed by 3-isopropylmalate/(R)-2-methylmalate dehydratase large subunit: K645_341; 3-isopropylmalate/(R)-2-methylmalate dehydratase small subunit: K645_346.
3. (2R,3S)-3-Isopropylmalate => 4-Methyl-2-oxopentanoate. (2R,3S)-3-Isopropylmalate + NAD+ <=> (2S)-2-Isopropyl-3-oxosuccinate + NADH + H+ (R04426, EC 1.1.1.85). Catalysed by 3-isopropylmalate dehydrogenase: K645_351. Then: 4-Methyl-2-oxopentanoate + CO2 <=> (2S)-2-Isopropyl-3-oxosuccinate (R01652). Non-enzymatic.

[Reaction sequence 3]
1. Pyruvate => (S)-2-Acetolactate. (S)-2-Acetolactate + CO2 <=> 2 Pyruvate (R00226, EC 2.2.1.6). Catalysed by acetolactate synthase I/II/III large subunit: K645_2616.
2. (S)-2-Acetolactate <=> 3-Hydroxy-3-methyl-2-oxobutanoic acid (R05071, EC 1.1.1.86). Catalysed by ketol-acid reductoisomerase: K645_2606.
3. 3-Hydroxy-3-methyl-2-oxobutanoic acid => (R)-2,3-Dihydroxy-3-methylbutanoate. (R)-2,3-Dihydroxy-3-methylbutanoate + NADP+ <=> 3-Hydroxy-3-methyl-2-oxobutanoic acid + NADPH + H+ (R04440, EC 1.1.1.86). Catalysed by ketol-acid reductoisomerase: K645_2606.
Alternative to steps 2-3: (S)-2-Acetolactate => (R)-2,3-Dihydroxy-3-methylbutanoate. (R)-2,3-Dihydroxy-3-methylbutanoate + NADP+ <=> (S)-2-Acetolactate + NADPH + H+ (R04439, EC 1.1.1.86). Catalysed by ketol-acid reductoisomerase: K645_2606.
4. (R)-2,3-Dihydroxy-3-methylbutanoate => 3-Methyl-2-oxobutanoic acid. (R)-2,3-Dihydroxy-3-methylbutanoate <=> 3-Methyl-2-oxobutanoic acid + H2O (R04441, EC 4.2.1.9). Catalysed by dihydroxy-acid dehydratase: K645_2621.
5. 3-Methyl-2-oxobutanoic acid <=> L-Valine. L-Valine + 2-Oxoglutarate <=> 3-Methyl-2-oxobutanoic acid + L-Glutamate (R01214, EC 2.6.1.42). Catalysed by branched-chain amino acid aminotransferase: K645_2136.
6. New starting compound: 2-Oxobutanoate => (S)-2-Aceto-2-hydroxybutanoate. Pyruvate + 2-Oxobutanoate <=> (S)-2-Aceto-2-hydroxybutanoate + CO2 (R08648, EC 2.2.1.6). Catalysed by acetolactate synthase I/II/III large subunit: K645_2616.
7. (S)-2-Aceto-2-hydroxybutanoate <=> (R)-3-Hydroxy-3-methyl-2-oxopentanoate (R05069, EC 1.1.1.86). Catalysed by ketol-acid reductoisomerase: K645_2606.
8. (R)-3-Hydroxy-3-methyl-2-oxopentanoate => (R)-2,3-Dihydroxy-3-methylpentanoate. (R)-2,3-Dihydroxy-3-methylpentanoate + NADP+ <=> (R)-3-Hydroxy-3-methyl-2-oxopentanoate + NADPH + H+ (R05068, EC 1.1.1.86). Catalysed by ketol-acid reductoisomerase: K645_2606.
9. (R)-2,3-Dihydroxy-3-methylpentanoate => (S)-3-Methyl-2-oxopentanoic acid. (R)-2,3-Dihydroxy-3-methylpentanoate <=> (S)-3-Methyl-2-oxopentanoic acid + H2O (R05070, EC 4.2.1.9). Catalysed by dihydroxy-acid dehydratase: K645_2621.
10. (S)-3-Methyl-2-oxopentanoic acid <=> L-Isoleucine. L-Isoleucine + 2-Oxoglutarate <=> (S)-3-Methyl-2-oxopentanoic acid + L-Glutamate (R02199, EC 2.6.1.42). Catalysed by branched-chain amino acid aminotransferase: K645_2136.

[Reaction sequence 4 (genes listed for only part of it)]
1. L-Glutamate => N-Acetyl-L-glutamate. Reaction R00259. No gene is listed for this step.
2. N-Acetyl-L-glutamate => N-Acetyl-L-glutamate 5-phosphate. ATP + N-Acetyl-L-glutamate <=> ADP + N-Acetyl-L-glutamate 5-phosphate (R02649, EC 2.7.2.8). Catalysed by acetylglutamate kinase: K645_1481.
3. N-Acetyl-L-glutamate 5-phosphate => N-Acetyl-L-glutamate 5-semialdehyde. N-Acetyl-L-glutamate 5-semialdehyde + Orthophosphate + NADP+ <=> N-Acetyl-L-glutamate 5-phosphate + NADPH + H+ (R03443, EC 1.2.1.38). Catalysed by N-acetyl-gamma-glutamyl-phosphate reductase: K645_1456.
4. N-Acetyl-L-glutamate 5-semialdehyde => N-Acetylornithine. N-Acetylornithine + 2-Oxoglutarate <=> N-Acetyl-L-glutamate 5-semialdehyde + L-Glutamate (R02283, EC 2.6.1.11). Catalysed by acetylornithine/N-succinyldiaminopimelate aminotransferase: K645_1461, K645_2926.
5. N-Acetylornithine => L-Ornithine. N-Acetylornithine + H2O <=> Acetate + L-Ornithine (R00669, EC 3.5.1.16). Catalysed by acetylornithine deacetylase: K645_1486.

[Reaction sequence 5 (genes listed for only part of it)]
1. Pyruvate => (R)-2-Methylmalate. Reaction R07399. No gene is listed for this step.
2. (R)-2-Methylmalate => 2-Methylmaleate. (R)-2-Methylmalate <=> 2-Methylmaleate + H2O (R03896, EC 4.2.1.35). Catalysed by 3-isopropylmalate/(R)-2-methylmalate dehydratase large subunit: K645_341; 3-isopropylmalate/(R)-2-methylmalate dehydratase small subunit: K645_346.
3. 2-Methylmaleate => D-erythro-3-Methylmalate. 2-Methylmaleate + H2O <=> D-erythro-3-Methylmalate (R03898, EC 4.2.1.35). Catalysed by 3-isopropylmalate/(R)-2-methylmalate dehydratase large subunit: K645_341; 3-isopropylmalate/(R)-2-methylmalate dehydratase small subunit: K645_346.
4. D-erythro-3-Methylmalate => 2-Oxobutanoate. 2-Oxobutanoate + CO2 + NADH + H+ <=> D-erythro-3-Methylmalate + NAD+ (R00994, EC 1.1.1.85). Catalysed by 3-isopropylmalate dehydrogenase: K645_351.

[Further reactions]
4-Phospho-L-aspartate => L-Aspartate 4-semialdehyde. L-Aspartate 4-semialdehyde + Orthophosphate + NADP+ <=> 4-Phospho-L-aspartate + NADPH + H+ (R02291, EC 1.2.1.11). Catalysed by aspartate-semialdehyde dehydrogenase: K645_1401.
Links 2-Oxoglutarate + L-Phenylalanine and L-Glutamate + Phenylpyruvate. L-Phenylalanine + 2-Oxoglutarate <=> Phenylpyruvate + L-Glutamate (R00694, EC 2.6.1.1). Catalysed by aspartate aminotransferase: K645_1651.
Links 2-Oxoglutarate + L-Tyrosine and L-Glutamate + 3-(4-Hydroxyphenyl)pyruvate. L-Tyrosine + 2-Oxoglutarate <=> 3-(4-Hydroxyphenyl)pyruvate + L-Glutamate (R00734, EC 2.6.1.1). Catalysed by aspartate aminotransferase: K645_1651.
2-Oxoglutarate => Succinyl-CoA. 2-Oxoglutarate + CoA + NAD+ <=> Succinyl-CoA + CO2 + NADH + H+ (R08549, EC 1.2.1.105). Catalysed by 2-oxoglutarate dehydrogenase E1 component: K645_2816; dihydrolipoyl dehydrogenase: K645_1031, K645_726; 2-oxoglutarate dehydrogenase E2 component (dihydrolipoamide succinyltransferase): K645_2811, K645_81.
2-Oxoadipate => Glutaryl-CoA. 2-Oxoadipate + CoA + NAD+ <=> Glutaryl-CoA + CO2 + NADH + H+ (R01933, EC 1.2.1.-). Catalysed by dihydrolipoyl dehydrogenase: K645_1031, K645_726; 2-oxoglutarate dehydrogenase E2 component (dihydrolipoamide succinyltransferase): K645_2811, K645_81.
Pyruvate => Acetyl-CoA. Pyruvate + CoA + NAD+ <=> Acetyl-CoA + CO2 + NADH + H+ (R00209, EC 1.2.1.104). Catalysed by pyruvate dehydrogenase E1 component subunit alpha: K645_501; pyruvate dehydrogenase E1 component subunit beta: K645_2096; dihydrolipoyl dehydrogenase: K645_1031, K645_726; pyruvate dehydrogenase E2 component (dihydrolipoyllysine-residue acetyltransferase): K645_496.
3-Methyl-2-oxobutanoic acid => 2-Methylpropanoyl-CoA. 3-Methyl-2-oxobutanoic acid + CoA + NAD+ <=> 2-Methylpropanoyl-CoA + CO2 + NADH + H+ (R01210, EC 1.2.1.25). Catalysed by dihydrolipoyl dehydrogenase: K645_1031, K645_726.
2-Oxobutanoate <=> (S)-2-Aminobutanoate. (S)-2-Aminobutanoate + 2-Oxoglutarate <=> 2-Oxobutanoate + L-Glutamate (R10991, EC 2.6.1.42). Catalysed by branched-chain amino acid aminotransferase: K645_2136.
(S)-3-Methyl-2-oxopentanoic acid => (S)-2-Methylbutanoyl-CoA. (S)-3-Methyl-2-oxopentanoic acid + CoA + NAD+ <=> (S)-2-Methylbutanoyl-CoA + CO2 + NADH + H+ (R03171, EC 1.2.1.25). Catalysed by dihydrolipoyl dehydrogenase: K645_1031, K645_726.
Oxaloacetate <=> L-Aspartate. L-Aspartate + 2-Oxoglutarate <=> Oxaloacetate + L-Glutamate (R00355, EC 2.6.1.1). Catalysed by aspartate aminotransferase: K645_1651.
alpha-Isopropylmalate => (2R,3S)-3-Isopropylmalate. (2R,3S)-3-Isopropylmalate <=> alpha-Isopropylmalate (R10170, EC 4.2.1.33). Catalysed by 3-isopropylmalate/(R)-2-methylmalate dehydratase large subunit: K645_341; 3-isopropylmalate/(R)-2-methylmalate dehydratase small subunit: K645_346.
(2R,3S)-3-Isopropylmalate => 4-Methyl-2-oxopentanoate. (2R,3S)-3-Isopropylmalate + NAD+ <=> 4-Methyl-2-oxopentanoate + CO2 + NADH + H+ (R10052, EC 1.1.1.85). Catalysed by 3-isopropylmalate dehydrogenase: K645_351.
4-Methyl-2-oxopentanoate <=> L-Leucine. L-Leucine + 2-Oxoglutarate <=> 4-Methyl-2-oxopentanoate + L-Glutamate (R01090, EC 2.6.1.42). Catalysed by branched-chain amino acid aminotransferase: K645_2136.
4-Methyl-2-oxopentanoate => 3-Methylbutanoyl-CoA. 4-Methyl-2-oxopentanoate + CoA + NAD+ <=> 3-Methylbutanoyl-CoA + CO2 + NADH + H+ (R01651, EC 1.2.1.25). Catalysed by dihydrolipoyl dehydrogenase: K645_1031, K645_726.
2-(2'-Methylthio)ethylmalic acid <=> 3-(2'-Methylthio)ethylmalic acid (R08620, EC 4.2.1.170). Catalysed by 3-isopropylmalate/(R)-2-methylmalate dehydratase large subunit: K645_341.
Links 2-Oxo-5-methylthiopentanoic acid and Homomethionine. 2-Oxo-5-methylthiopentanoic acid + L-Amino acid <=> Homomethionine + 2-Oxo acid (R08622, EC 2.6.1.-). Catalysed by branched-chain amino acid aminotransferase: K645_2136.
2-(3'-Methylthio)propylmalic acid <=> 3-(3'-Methylthio)propylmalic acid (R08624, EC 4.2.1.170). Catalysed by 3-isopropylmalate/(R)-2-methylmalate dehydratase large subunit: K645_341.
Links 2-Oxo-6-methylthiohexanoic acid and Dihomomethionine. 2-Oxo-6-methylthiohexanoic acid + L-Amino acid <=> Dihomomethionine + 2-Oxo acid (R08626, EC 2.6.1.-). Catalysed by branched-chain amino acid aminotransferase: K645_2136.
2-(4'-Methylthio)butylmalic acid <=> 3-(4'-Methylthio)butylmalic acid (R08628, EC 4.2.1.170). Catalysed by 3-isopropylmalate/(R)-2-methylmalate dehydratase large subunit: K645_341.
2-(5'-Methylthio)pentylmalic acid <=> 3-(5'-Methylthio)pentylmalic acid (R08634, EC 4.2.1.170). Catalysed by 3-isopropylmalate/(R)-2-methylmalate dehydratase large subunit: K645_341.
2-(6'-Methylthio)hexylmalic acid <=> 3-(6'-Methylthio)hexylmalic acid (R08641, EC 4.2.1.170). Catalysed by 3-isopropylmalate/(R)-2-methylmalate dehydratase large subunit: K645_341.
2-(7'-Methylthio)heptylmalic acid <=> 3-(7'-Methylthio)heptylmalic acid (R08645, EC 4.2.1.170). Catalysed by 3-isopropylmalate/(R)-2-methylmalate dehydratase large subunit: K645_341.

Name of this pathway: 2-Oxocarboxylic acid metabolism - Blattabacterium sp. (Nauphoeta cinerea)
KEGG pathway blu01210
Class: Pathway map

[Modules complete in this genome]
Citrate cycle, first carbon oxidation, oxaloacetate => 2-oxoglutarate (M00010)
Citrate cycle, second carbon oxidation, 2-oxoglutarate => oxaloacetate (M00011)
Leucine biosynthesis, 2-oxoisovalerate => 2-oxoisocaproate (M00432)
Pyruvate oxidation, pyruvate => acetyl-CoA (M00307)
